# Cardiolipin Biosynthesis CL(10:0/14:0/18:1(9Z)/22:1(9Z)) (SMP0003377, PW004175)

Organism: Saccharomyces cerevisiae
Category: Metabolite Pathway / Metabolic

## Steps
1. Hydrogen Ion + Glycerone phosphate + NADPH => NADP + Glycerol 3-phosphate
2. (2E)-Hexadecenoyl-CoA + Glycerol 3-phosphate => Coenzyme A + 1-palmitoylglycerol 3-phosphate; catalysed by Glycerol-3-phosphate O-acyltransferase (GPT2, SCT1)
3. Palmityl-CoA + 1-palmitoylglycerol 3-phosphate => Coenzyme A + PA(10:0/14:0); catalysed by oleoyl-CoA: lysophosphatidate acyltransferase (LOA1, ALE1, TGL4, SLC1, TGL5)
4. Transport: PA(10:0/14:0) [Mitochondrial Outer Membrane] => PA(10:0/14:0) [Inner Membrane]; transporter: Ups1/Mdm35p heterodimer (UPS1, MDM35)
5. Transport: PA(10:0/14:0) [Endoplasmic Reticulum] => PA(10:0/14:0) [Mitochondrial Outer Membrane]; transporter: ERMES COMPLEX (MMM1, MDM12, MDM10, MDM34)
6. PA(10:0/14:0) + Cytidine triphosphate + Hydrogen Ion => CDP-DG(10:0/14:0) + Pyrophosphate; catalysed by Phosphatidate cytidylyltransferase (CDS1, TAM41); EC 2.7.7.41
7. CDP-DG(10:0/14:0) + Glycerol 3-phosphate => Cytidine monophosphate + PGP(16:0/16:0) + Hydrogen Ion; catalysed by CDP-diacylglycerol--glycerol-3-phosphate 3-phosphatidyltransferase (PGS1); EC 2.7.8.5
8. Water + PGP(16:0/16:0) => PG(16:0/16:0) + Phosphate; catalysed by Phosphatidylglycerophosphatase GEP4, mitochondrial (GEP4); EC 3.1.3.27
9. CDP-DG(18:1(9Z)/22:1(9Z)) + PG(16:0/16:0) => Cytidine monophosphate + Hydrogen Ion + CL(10:0/14:0/18:1(9Z)/22:1(9Z)); catalysed by Cardiolipin synthase (CMP-forming) (CRD1); EC 2.7.8.41
10. CL(10:0/14:0/18:1(9Z)/22:1(9Z)) => CL(10:0/14:0/18:1(9Z)/22:1(9Z)) (the change is not specified)
11. CL(10:0/14:0/18:1(9Z)/22:1(9Z)) => 1-MLCL(0:0/10:0/14:0/18:1(9Z)); catalysed by lipase Cldp1 (CENPK1137D_3078)
12. 1-MLCL(0:0/10:0/14:0/18:1(9Z)) => 2-MLCL(10:0/14:0/18:1(9Z)/0:0)
13. 2-MLCL(10:0/14:0/18:1(9Z)/0:0) => 2-MLCL(10:0/14:0/18:1(9Z)/0:0) (the change is not specified)
14. 2-MLCL(10:0/14:0/18:1(9Z)/0:0) => CL(10:0/14:0/18:1(9Z)/22:1(9Z)); catalysed by transacylase Taz1p (CENPK1137D_1833)

## Proteins
Glycerol-3-phosphate O-acyltransferase 2 (GPT2, P36148); Glycerol-3-phosphate O-acyltransferase 1 (SCT1, P32784); acyl-CoA:lyso-phospholipid acyltransferase (ALE1, Q08548); Probable 1-acyl-sn-glycerol-3-phosphate acyltransferase (SLC1, P33333); Lipase 4 (TGL4, P36165); Lysophosphatidic acid:oleoyl-CoA acyltransferase 1 (LOA1, Q06508); Lipase 5 (TGL5, Q12043); CDP-diacylglycerol--glycerol-3-phosphate 3-phosphatidyltransferase (PGS1, P25578); Phosphatidate cytidylyltransferase, mitochondrial (TAM41, P53230); Phosphatidylglycerophosphatase GEP4, mitochondrial (GEP4, P38812); Protein UPS1, mitochondrial (UPS1, Q05776); Mitochondrial distribution and morphology protein 34 (MDM34, P53083); Phosphatidate cytidylyltransferase (CDS1, P38221); Mitochondrial distribution and morphology protein 35 (MDM35, O60200); Maintenance of mitochondrial morphology protein 1 (MMM1, P41800); Mitochondrial distribution and morphology protein 10 (MDM10, P18409); Mitochondrial distribution and morphology protein 12 (MDM12, Q92328); Cardiolipin synthase (CMP-forming) (CRD1, Q07560); lipase Cldp1 (CENPK1137D_3078, N1P9W4); transacylase Taz1p (CENPK1137D_1833, N1NWI7)

## Metabolites
(2E)-Hexadecenoyl-CoA; 1-MLCL(0:0/10:0/14:0/18:1(9Z)); 1-palmitoylglycerol 3-phosphate; 2-MLCL(10:0/14:0/18:1(9Z)/0:0); CDP-DG(10:0/14:0); CDP-DG(18:1(9Z)/22:1(9Z)); CL(10:0/14:0/18:1(9Z)/22:1(9Z)); Coenzyme A; Cytidine monophosphate; Cytidine triphosphate; Glycerol 3-phosphate; Glycerone phosphate; Hydrogen Ion; NADP; NADPH; PA(10:0/14:0); PG(16:0/16:0); PGP(16:0/16:0); Palmityl-CoA; Phosphate; Pyrophosphate; Water

## Description
The biosynthesis of cardiolipin (CL) begins in the endoplasmic reticulum. Glycerone phosphate interacts with an NADPH resulting in the release of NADP and glycerol 3-phosphate. Glycerol 3-phosphate reacts with glycerol-3-phosphate O-acyltransferase resulting in the release of 1-acyl-sn-glycerol 3-phosphate (lysophosphatidic acid or LysoPA). The resulting compound reacts with an acyl-CoA via lysophosphatidate acyltransferase, resulting in the release of a phosphatidic acid (PA or 1,2-diacyl-sn-glycerol 3-phosphate). Phosphatidic acid is transported to the mitochondrial outer membrane. Once in, it gets transported into the mitochondrial inner membrane. The phosphatidic acid reacts with cytidine triphosphate through a phosphatidate cytidyltransferase resulting in the release of a CDP-diacylglycerol (CDP-DG). The resulting compound reacts with a glycerol 3-phosphate through a CDP-diacylglycerol-glycerol-3-phosphate 3-phosphatidyltransferase resulting in the release of cytidine monophosphate and phosphatidylglycerophosphate (PGP). PGP reacts with phosphatidylglycerophosphatase GEP4 resulting in the release of phosphatidylglycerol (PG). PG reacts with a CDP-DG through a cardiolipin synthase resulting in the release of CL and cytidine monophosphate. Cardiolipin remodelling begins with the removal of an acyl chain to form 1-monolysocardiolipin (1-MLCL) via the lipase Cld1p. This is followed by the enzyme Taz1p transferring an acyl chain from a phospholipid (e.g. phosphatidylcholine) to reform cardiolipin.

## References
PMID 8196651, PMID 7961476, PMID 15210723, PMID 7476212, PMID 8789261, PMID 9169874, PMID 11544256, PMID 8196765, PMID 24374639, PMID 7608137, PMID 1332308, PMID 8972579, PMID 8203164